One subsystem of 13568_2018_635_MOESM2_ESM (zoey-rw/soil_microbe_GEMs), a genome-scale metabolic model of an organism or community that the file does not name: 7 reactions and 5 genes.
The model file names no subsystems; reactions are grouped by the subsystem or pathway that their identifiers have in BiGG, VMH, KEGG or MetaCyc, so a group may be only a fragment of its pathway.

1. D-Glycerate-3-phosphate phosphohydrolase, EC 4.3.1.24, 4.3.1.25
   L-Phenylalanine => NH3 + (E)-Cinnamate  (cytoplasm)

2. phenylpropanoate:NAD + delta2-oxidoreductase, EC 1.3.1.31
   NAD + Phenylpropanoate <=> H+ + NADH + (E)-Cinnamate  (cytoplasm)

3. trans-cinnamate,NADH:oxygen oxidoreductase (2,3-hydroxylating), EC 1.14.12.19
   O2 + H+ + NADH + (E)-Cinnamate => NAD + cis-3-(3-Carboxyethenyl)-3,5-cyclohexadiene-1,2-diol  (cytoplasm)

4. L-Phenylalanine:2-oxoglutarate aminotransferase, EC 2.6.1.1, 2.6.1.5, 2.6.1.9, 2.6.1.57
   L-Phenylalanine + 2-Oxoglutarate <=> L-Glutamate + Phenylpyruvate  (cytoplasm)
   Genes: Nmar_0546 or Nmar_0865 or Nmar_1557

5. 4-hydroxy-2-oxopentanoate pyruvate-lyase (acetaldehyde-forming), EC 4.1.3.39
   4-Hydroxy-2-oxovalerate => Pyruvate + Acetaldehyde  (cytoplasm)
   Genes: Nmar_0140

6. acetaldehyde dehydrogenase (acetylating), EC 1.2.1.10
   NAD + CoA + Acetaldehyde <=> H+ + NADH + Acetyl-CoA  (cytoplasm)
   Genes: Nmar_1608

7. 3-phenylpropanoate,NADH:oxygen oxidoreductase (2,3-hydroxylating), EC 1.14.12.19
   O2 + H+ + NADH + Phenylpropanoate => NAD + cis-3-(3-carboxyethyl)-3,5-cyclohexadiene-1,2-diol  (cytoplasm)

Genes: Nmar_0546, Nmar_0865, Nmar_1557, Nmar_0140, Nmar_1608

Subsystem: Phenylalanine metabolism